# 1-Acyl-sn-glycero-3-phosphoglycerol (N-C14:0) metabolism (SMP0684013)

Organism: Alicycliphilus denitrificans
Category: Metabolite Pathway / Metabolic
Propagated by homology from SMP0653495

## Summary
The metabolism of 1-Acyl-sn-glycero-3-phosphoethanolamine compounds represents a tightly coordinated sequence of biosynthetic and degradative processes that connect lipid metabolism with central carbon pathways such as glycolysis. The pathway typically begins with the formation of glycerol 3-phosphate, generated through the NADPH-dependent reduction of dihydroxyacetone phosphate (DHAP) by glycerol-3-phosphate dehydrogenase, linking the lipid pathway to glycolytic intermediates. This glycerol 3-phosphate then serves as a foundational scaffold for phospholipid biosynthesis. In the first acylation step, glycerol-3-phosphate acyltransferase transfers an acyl group from a corresponding acyl-CoA (such as lauroyl-, myristoyl-, or palmitoyl-CoA) to the sn-1 position, producing a lysophosphatidic acid (LysoPA) species. A second acyl chain, typically unsaturated, is added at the sn-2 position by 1-acylglycerol-3-phosphate O-acyltransferase, forming a fully acylated phosphatidic acid (PA). This PA is then activated by CDP-diglyceride synthetase using cytidine triphosphate (CTP) to yield CDP-diacylglycerol (CDP-DG), a key intermediate in the biosynthesis of phospholipids. Through the action of phosphatidylserine synthase, L-serine is incorporated to form phosphatidylserine (PS), which is subsequently decarboxylated by phosphatidylserine decarboxylase to produce phosphatidylethanolamine (PE). This PE can then undergo N-acylation of its ethanolamine headgroup, catalyzed by phospholipase A1, which transfers an additional acyl group (often saturated) from an acyl-CoA to form 1-Acyl-sn-glycero-3-phosphoethanolamine (N-acyl-PE). At this point, the N-acyl-PE molecule may function as a membrane-associated signaling or structural lipid. However, it can also be routed back into central metabolism. Glycerophosphoryl diester phosphodiesterase hydrolyzes the compound to yield 1-acyl-sn-glycerol 3-phosphate, ethanolamine, and a proton. The liberated ethanolamine is further catabolized by ethanolamine ammonia-lyase, which converts it into acetaldehyde and ammonia. Acetaldehyde is then oxidized by acetaldehyde dehydrogenase in the presence of NAD⁺ and Coenzyme A to form acetyl-CoA, a core metabolic intermediate that feeds directly into the TCA cycle or glycolysis via the acetyl-CoA.